Nucleotide interconversion in an organism or community that the file does not name
Subsystem of iCHO2441 (HamedRst/GEM-engine), a genome-scale metabolic model of an organism or community that the file does not name. It holds 3 reactions and 4 genes.
The model file names no subsystems; reactions are grouped by the subsystem or pathway that their identifiers have in BiGG, VMH, KEGG or MetaCyc, so a group may be only a fragment of its pathway.

- ATP(4-) + H+ + sulfate → 5'-adenylyl sulfate(2-) + Diphosphate(3-) in the nucleus. sulfate adenylyltransferase, nuclear (EC 2.7.7.4), encoded by 100762413 or 100764888.
- ATP(4-) + 5'-adenylyl sulfate(2-) → H+ + ADP(3-) + 3'-Phosphoadenosine 5'-phosphosulfate; (2R,3S,4R,5R)-5-(6-amino-9H-purin-9-yl)-4-hydroxy-2-({[(sulfonatooxy)phosphinato]oxy}methyl)oxolan-3-yl phosphate in the nucleus. adenylyl-sulfate kinase, nuclear (EC 2.7.1.25), encoded by 100762413 or 100764888.
- ATP(4-) + dUMP → ADP(3-) + dUDP in the cytosol. uridylate kinase (dUMP), encoded by 100758717 or 100755252.

Genes: 100762413, 100764888, 100758717, 100755252